Path2Models BMID000000141211: Peptidoglycan biosynthesis
Organism: Staphylococcus lugdunensis (strain HKU09-01)
18 reactions and 26 genes.
The model assigns no subsystems; reactions are grouped by the KEGG pathway of their KEGG reaction, so a group may be only a fragment of its pathway. Arrows are two-way because the pipeline did not curate directions.

1. UDP-N-acetylmuramoyl-L-alanyl-D-glutamyl-meso-2,6-diaminoheptanedioate:D-alanyl-D-alanine ligase(ADP-forming), EC 6.3.2.10, 6.3.2.15
   H(+) + UDP-N-acetylmuramoyl-L-alanyl-D-glutamyl-6-carboxy-L-lysyl-D-alanyl-D-alanine + ADP + phosphate <-> UDP-N-acetylmuramoyl-L-alanyl-D-gamma-glutamyl-meso-2,6-diaminoheptanedioate(4-) + ATP + D-alanyl-D-alanine  (intracellular)
   Genes: SLGD_00940 or MetaCyc_GHG4_939_MONOMER
   KEGG R04617

2. D-alanine:D-alanine ligase (ADP-forming), EC 6.3.2.4
   H(+) + D-alanyl-D-alanine + ADP + phosphate <-> 2 D-alanine zwitterion + ATP  (intracellular)
   Genes: SLGD_00939 or MetaCyc_GHG4_938_MONOMER
   KEGG R01150

3. UDP-N-acetylmuramoyl-L-alanyl-D-glutamyl-L-lysine:alanyl-D-alanine ligase (ADP-forming), EC 6.3.2.10
   H(+) + ADP + UDP-N-acetyl-alpha-D-muramoyl-L-alanyl-gamma-D-glutamyl-L-lysyl-D-alanyl-D-alanine + phosphate <-> ATP + D-alanyl-D-alanine + UDP-N-acetylmuramoyl-L-alanyl-D-gamma-glutamyl-L-lysine(3-)  (intracellular)
   Genes: SLGD_00940
   KEGG R04573

4. UDP-N-acetylmuramoyl-L-alanyl-D-glutamate:L-lysine gamma-ligase (ADP-forming), EC 6.3.2.7
   H(+) + ADP + UDP-N-acetylmuramoyl-L-alanyl-D-gamma-glutamyl-L-lysine(3-) + phosphate <-> ATP + L-lysinium(1+) + UDP-N-acetylmuramoyl-L-alanyl-D-glutamate(4-)  (intracellular)
   Genes: SLGD_01850 or MetaCyc_GHG4_1847_MONOMER
   KEGG R02786

5. UDP-N-acetylmuramoyl-L-alanine:D-glutamate ligase(ADP-forming), EC 6.3.2.9
   H(+) + ADP + phosphate + UDP-N-acetylmuramoyl-L-alanyl-D-glutamate(4-) <-> UDP-N-acetylmuramoyl-L-alaninate(3-) + ATP + D-glutamate  (intracellular)
   Genes: SLGD_01720 or MetaCyc_GHG4_1717_MONOMER
   KEGG R02783

6. UDP-N-acetylmuramate:L-alanine ligase (ADP-forming), EC 6.3.2.8
   H(+) + UDP-N-acetylmuramoyl-L-alaninate(3-) + ADP + phosphate <-> ATP + L-alanine zwitterion + UDP-N-acetyl-alpha-D-muramate  (intracellular)
   Genes: SLGD_01190 or MetaCyc_GHG4_1187_MONOMER
   KEGG R03193

7. UDP-N-acetylmuramate:NADP+ oxidoreductase, EC 1.1.1.158
   H(+) + NADH(2-) + UDP-N-acetyl-3-O-(1-carboxylatovinyl)-alpha-D-glucosamine <-> UDP-N-acetyl-alpha-D-muramate + NAD(+)  (intracellular)
   Genes: SLGD_02091
   KEGG R03191

8. UDP-N-acetylmuramate:NADP+ oxidoreductase, EC 1.1.1.158
   H(+) + UDP-N-acetyl-3-O-(1-carboxylatovinyl)-alpha-D-glucosamine + NADPH <-> NADP(+) + UDP-N-acetyl-alpha-D-muramate  (intracellular)
   Genes: SLGD_02091 or MetaCyc_GHG4_2090_MONOMER
   KEGG R03192

9. UDP-N-acetylmuramoyl-L-alanyl-D-glutamate:(L)-meso-2,6-diaminoheptanedioate gamma-ligase (ADP-forming), EC 6.3.2.13
   H(+) + UDP-N-acetylmuramoyl-L-alanyl-D-gamma-glutamyl-meso-2,6-diaminoheptanedioate(4-) + ADP + phosphate <-> ATP + meso-2,6-diaminopimelic acid dizwitterion + UDP-N-acetylmuramoyl-L-alanyl-D-glutamate(4-)  (intracellular)
   Genes: MetaCyc_GHG4_1034_MONOMER or MetaCyc_GHG4_1847_MONOMER
   KEGG R02788

10. undecaprenyl-diphosphate phosphohydrolase, EC 3.6.1.27
   H2O + Undecaprenyl diphosphate <-> H(+) + ditrans,octacis-undecaprenyl phosphate + phosphate  (intracellular)
   Genes: SLGD_02143 or MetaCyc_GHG4_2142_MONOMER
   KEGG R05627

11. UDPMurAc(oyl-L-Ala-D-gamma-Glu-L-Lys-D-Ala-D-Ala):undecaprenyl-phosphate phospho-N-acetylmuramoyl-pentapeptide-transferase, EC 2.7.8.13
   undecaprenyldiphosphonato-N-acetylmuramoyl-L-alanyl-D-gamma-glutamyl-L-lysyl-D-alanyl-D-alanine + UMP(2-) <-> UDP-N-acetyl-alpha-D-muramoyl-L-alanyl-gamma-D-glutamyl-L-lysyl-D-alanyl-D-alanine + ditrans,octacis-undecaprenyl phosphate  (intracellular)
   Genes: SLGD_01721
   KEGG R05629

12. UDP-N-acetylmuramoyl-L-alanyl-gamma-D-glutamyl-meso-2,6-diaminopimeloyl-D-alanyl-D-alanine:undecaprenyl-phosphate phospho-N-acetylmuramoyl-pentapeptide-transferase, EC 2.7.8.13
   UDP-N-acetylmuramoyl-L-alanyl-D-glutamyl-6-carboxy-L-lysyl-D-alanyl-D-alanine + ditrans,octacis-undecaprenyl phosphate <-> N-acetylmuramoyl-L-alanyl-D-glutamyl-meso-2,6-diaminopimelyl-D-alanyl-D-alanine-diphosphoundecaprenol + UMP(2-)  (intracellular)
   Genes: SLGD_01721 or MetaCyc_GHG4_1718_MONOMER
   KEGG R05630

13. UDP-N-acetyl-D-glucosamine:undecaprenyl-diphospho-N-acetylmuramoyl-L-alanyl-gamma-D-glutamyl-meso-2,6-diaminopimeloyl-D-alanyl-D-alanine 4-beta-N-acetylglucosaminlytransferase, EC 2.4.1.227
   H(+) + N-acetylmuramoyl-L-alanyl-D-glutamyl-meso-2,6-diaminopimelyl-D-alanyl-D-alanine-diphosphoundecaprenyl-N-acetylglucosamine + UDP <-> N-acetylmuramoyl-L-alanyl-D-glutamyl-meso-2,6-diaminopimelyl-D-alanyl-D-alanine-diphosphoundecaprenol + UDP-N-acetyl-alpha-D-glucosamine(2-)  (intracellular)
   Genes: SLGD_01511 or MetaCyc_GHG4_1508_MONOMER
   KEGG R05032, R06174

14. Phosphoenolpyruvate:UDP-N-acetyl-D-glucosamine 1-carboxyvinyl-transferase, EC 2.5.1.7
   UDP-N-acetyl-alpha-D-glucosamine(2-) + phosphoenolpyruvate <-> UDP-N-acetyl-3-O-(1-carboxylatovinyl)-alpha-D-glucosamine + phosphate  (intracellular)
   Genes: SLGD_00900 or SLGD_00923 or MetaCyc_GHG4_899_MONOMER or MetaCyc_GHG4_922_MONOMER
   KEGG R00660

15. UDP-N-acetyl-D-glucosamine:N-acetyl-alpha-D-muramyl(oyl-L-Ala-gamma-D-Glu-L-Lys-D-Ala-D-Ala)-diphosphoundecaprenol 4-beta-N-acetylglucosaminlytransferase, EC 2.4.1.227
   H(+) + undecaprenyldiphosphonato-N-acetyl-(N-acetylglucosaminyl)muramoyl-L-alanyl-gamma-D-glutamyl-L-lysyl-D-alanyl-D-alanine + UDP <-> undecaprenyldiphosphonato-N-acetylmuramoyl-L-alanyl-D-gamma-glutamyl-L-lysyl-D-alanyl-D-alanine + UDP-N-acetyl-alpha-D-glucosamine(2-)  (intracellular)
   Genes: SLGD_01511 or MetaCyc_GHG4_1508_MONOMER
   KEGG R05662, R06173

16. glycyl-tRNA:undecaprenyl-diphospho-N-acetylmuramoyl-(N-acetylglucosamine)-L-alanyl-D-isoglutaminyl-L-lysyl-D-alanyl-D-alanine N6-glycyltransferase, EC 2.3.2.16
   undecaprenyldiphospho-N-acetyl-(N-acetylglucosaminyl)muramoyl-L-alanyl-D-isoglutaminyl-L-lysyl-D-alanyl-D-alanine + glycyl-tRNA(Gly) <-> undecaprenyldiphospho-N-acetyl-(N-acetylglucosaminyl)muramoyl-L-alanyl-D-isoglutaminyl-(glycyl)-L-lysyl-D-alanyl-D-alanine + tRNA(Gly)  (intracellular)
   Genes: SLGD_00762
   KEGG R08776

17. glycyl-tRNA:undecaprenyl-diphospho-N-acetylmuramoyl-(N-acetylglucosamine)-L-alanyl-D-isoglutaminyl-L-lysyl-(glycyl)-D-alanyl-D-alanine glycyltransferase, EC 2.3.2.17
   undecaprenyldiphospho-N-acetyl-(N-acetylglucosaminyl)muramoyl-L-alanyl-D-isoglutaminyl-(glycyl)-L-lysyl-D-alanyl-D-alanine + 2 glycyl-tRNA(Gly) <-> undecaprenyldiphospho-N-acetyl-(N-acetylglucosaminyl)muramoyl-L-alanyl-D-isoglutaminyl-(glycyl)3-L-lysyl-D-alanyl-D-alanine + 2 tRNA(Gly)  (intracellular)
   Genes: SLGD_01472
   KEGG R08777

18. glycyl-tRNA:undecaprenyl-diphospho-N-acetylmuramoyl-(N-acetylglucosamine)-L-alanyl-D-isoglutaminyl-L-lysyl-(glycyl)3-D-alanyl-D-alanine glycyltransferase, EC 2.3.2.18
   undecaprenyldiphospho-N-acetyl-(N-acetylglucosaminyl)muramoyl-L-alanyl-D-isoglutaminyl-(glycyl)3-L-lysyl-D-alanyl-D-alanine + 2 glycyl-tRNA(Gly) <-> undecaprenyldiphospho-N-acetyl-(N-acetylglucosaminyl)muramoyl-L-alanyl-D-isoglutaminyl-(glycyl)5-L-lysyl-D-alanyl-D-alanine + 2 tRNA(Gly)  (intracellular)
   Genes: SLGD_01473
   KEGG R08778

Genes: SLGD_00940, MetaCyc_GHG4_939_MONOMER, SLGD_01190, MetaCyc_GHG4_1187_MONOMER, SLGD_01720, MetaCyc_GHG4_1717_MONOMER, SLGD_00939, MetaCyc_GHG4_938_MONOMER, SLGD_00900, SLGD_00923, MetaCyc_GHG4_899_MONOMER, MetaCyc_GHG4_922_MONOMER, SLGD_02091, MetaCyc_GHG4_2090_MONOMER, SLGD_02143, MetaCyc_GHG4_2142_MONOMER, SLGD_01511, MetaCyc_GHG4_1508_MONOMER, SLGD_01721, SLGD_01850, MetaCyc_GHG4_1847_MONOMER, MetaCyc_GHG4_1718_MONOMER, SLGD_00762, SLGD_01472, SLGD_01473, MetaCyc_GHG4_1034_MONOMER